ubiquinol-8 biosynthesis (eukaryotic) in Selenomonas sputigena
Subsystem of 69823.0 (lanl/friendlyNets), a genome-scale metabolic model of Selenomonas sputigena. It holds 3 reactions.
The model file names no subsystems; reactions are grouped by the subsystem or pathway that their identifiers have in BiGG, VMH, KEGG or MetaCyc, so a group may be only a fragment of its pathway.

- NADPH + O2 + H+ + 3-Octaprenyl-4-hydroxybenzoate -> 3,4-dihydroxy-5-all-trans-octaprenylbenzoate + H2O + NADP in the cytosol. RXN-9277 (EC 1.14.13.-), no gene assigned.
- S-Adenosyl-L-methionine + 3,4-dihydroxy-5-all-trans-octaprenylbenzoate -> S-Adenosyl-homocysteine + H+ + 3-(3,7,11,15,19,23-octamethyltetracosa-2,6,10,14,18,22-hexaenyl) -4-hydroxy-5-methoxy-benzoic acid in the cytosol. 3-octaprenyl-4,5-dihydroxybenzoate methyltransferase (EC 2.1.1.114), no gene assigned.
- 3-(3,7,11,15,19,23-octamethyltetracosa-2,6,10,14,18,22-hexaenyl) -4-hydroxy-5-methoxy-benzoic acid + H+ -> CO2 + 2-Octaprenyl-6-methoxyphenol in the cytosol. RXN-9283 (EC 4.1.1.-), no gene assigned.